GCA_000018045.1 (dienerlab/2026_strain_course): nonaprenyl diphosphate biosynthesis I
Organism: an organism or community that the file does not name
3 reactions and 1 gene.

reaction | equation | compartment | EC | gene rule | PMID
rxn03890_c0: rxn03890 | Isopentenyldiphosphate + Farnesylfarnesylgeraniol -> PPi + H+ + all-trans-Heptaprenyl diphosphate + (-)-beta-Phellandrene | cytosol | 2.5.1.84 | CP000822_1_3811 | -
rxn05028_c0: (E)-octaprenyl-diphosphate:isopentenyl-diphosphate octaprenyltranstransferase | Isopentenyldiphosphate + Farnesylfarnesylgeraniol -> PPi + H+ + Solanesyl diphosphate | cytosol | 2.5.1.84 | CP000822_1_3811 | -
rxn16110_c0: geranyl-diphosphate:isopentenyl-diphosphate transtransferase (adding 7 isopentenyl units) | 7 Isopentenyldiphosphate + Geranyldiphosphate -> 7 PPi + 7 H+ + Solanesyl diphosphate | cytosol | 2.5.1.84 | CP000822_1_3811 | -